# C5-Branched dibasic acid metabolism - Burkholderia sp. KJ006
KEGG pathway buk00660
Organism: Burkholderia sp. KJ006 (Prokaryotes > Bacteria > Betaproteobacteria > Burkholderia)
Genes are placed on KEGG's reference pathway by orthology. The organism may not use every step.
Class: Metabolism > Carbohydrate metabolism

## Isoleucine biosynthesis, pyruvate => 2-oxobutanoate (module M00535, partly present)
(1) Pyruvate => (R)-2-Methylmalate. Reaction R07399. No gene is listed for this step.
(2) (R)-2-Methylmalate <=> 2-Methylmaleate. (R)-2-Methylmalate <=> 2-Methylmaleate + H2O (R03896, EC 4.2.1.35). Catalysed by 3-isopropylmalate/(R)-2-methylmalate dehydratase large subunit: MYA_4707; 3-isopropylmalate/(R)-2-methylmalate dehydratase small subunit: MYA_4705.
(3) 2-Methylmaleate <=> D-erythro-3-Methylmalate. 2-Methylmaleate + H2O <=> D-erythro-3-Methylmalate (R03898, EC 4.2.1.35). Catalysed by 3-isopropylmalate/(R)-2-methylmalate dehydratase large subunit: MYA_4707; 3-isopropylmalate/(R)-2-methylmalate dehydratase small subunit: MYA_4705.
(4) D-erythro-3-Methylmalate <=> 2-Oxobutanoate. 2-Oxobutanoate + CO2 + NADH + H+ <=> D-erythro-3-Methylmalate + NAD+ (R00994, EC 1.1.1.85). Catalysed by 3-isopropylmalate dehydrogenase: MYA_4704.

## Further reactions
Pyruvate => (S)-2-Acetolactate. (S)-2-Acetolactate + CO2 <=> 2 Pyruvate (R00226, EC 2.2.1.6). Catalysed by acetolactate synthase I/II/III large subunit: MYA_2056, MYA_0135, MYA_5131, MYA_3869; acetolactate synthase I/III small subunit: MYA_2055.
Itaconate <=> Itaconyl-CoA. ATP + Itaconate + CoA <=> ADP + Orthophosphate + Itaconyl-CoA (R02404, EC 6.2.1.5). Catalysed by succinyl-CoA synthetase alpha subunit: MYA_2412; succinyl-CoA synthetase beta subunit: MYA_2413.
